Recon4_BRCA (SysBioChalmers/EnzymeConstrained_humanModels): Transport, extracellular (part 8 of 11)
Organism: Homo sapiens
2163 reactions and 352 genes.

- leukotriene A4 [extracellular] <=> leukotriene A4 [cytosol]. Transport of Leukotriene A4 (EC 1.1.1.27), encoded by SLC22A10. PMID 15987839, 9927705.
- leukotriene B4 [extracellular] <=> leukotriene B4 [cytosol]. Transport of Leukotriene B4 (EC 1.2.1.3), encoded by SLC22A10.
- leukotriene E4 [extracellular] <=> leukotriene E4 [cytosol]. Transport of Leukotriene E4 (EC 2.6.1.1), encoded by SLC22A10.
- leukotriene F4 [extracellular] <=> leukotriene F4 [cytosol]. Transport of Leukotriene F4 (EC 2.6.1.1), encoded by SLC22A10.
- Na+ [extracellular] <=> Na+ [cytosol]. Sodium Transport (Uniport), encoded by SLC5A1 or SLC5A5 or SLC5A3. PMID 10893432, 11024018, 11034615, 12679487, 12748858, 1372904, 15546855, 2490366, 7537337, 7789985, 8063771, 8559252, 8806637, 9341168.
- Na+ [cytosol] + NH4+ [extracellular] <=> Na+ [extracellular] + NH4+ [cytosol]. Sodium/Ammonium Proton Antiporter, encoded by SLC9A3 or SLC9A1 or SLC9A2. PMID 10444453, 12845533, 2536298, 2581505, 7631746, 8199403, 8595899.
- H+ [extracellular] + NH4+ [cytosol] <=> H+ [cytosol] + NH4+ [extracellular]. Transport of Ammonium ion via Proton Antiport (EC 2.7.4.6), encoded by RHAG or RHBG. PMID 10444453, 11024028, 12920597, 1417776, 14966114, 15284342, 8595899.
- nifedipine [extracellular] <=> nifedipine [cytosol]. Transport of Xenobiotic (EC 2.7.4.6), no gene assigned.
- ATP [cytosol] + H2O [cytosol] + PC-LD pool [cytosol] => ADP [cytosol] + H+ [cytosol] + PC-LD pool [extracellular] + Pi [cytosol]. Phosphatidylcholine Transporter, encoded by ABCB4 or ABCA1. PMID 11826283, 7912658.
- ATP [cytosol] + H2O [cytosol] + PE-LD pool [extracellular] => ADP [cytosol] + H+ [cytosol] + PE-LD pool [cytosol] + Pi [cytosol]. Phosphatidylethanolamine Flippase (EC 3.6.3.1), encoded by ABCB4 or ATP8A1 or ATP10A. PMID 10198212, 10856717, 11353404.
- Phytanate [extracellular] <=> Phytanate [cytosol]. Fatty Acid Transport via Diffusion (EC 1.14.99.1), no gene assigned.
- 3 H2O [extracellular] + thiamin-PPP [cytosol] => 3 H2O [cytosol] + thiamin-PPP [extracellular]. Thiamine Triphosphate Transport in via Anion Antiport, encoded by SLC19A1. PMID 10542220, 14770311.
- tolbutamide [extracellular] <=> tolbutamide [cytosol]. Transport of Xenobiotic (EC 2.2.1.1), no gene assigned.
- ATP [cytosol] + H2O [cytosol] + testosterone glucuronide [cytosol] => ADP [cytosol] + H+ [cytosol] + Pi [cytosol] + testosterone glucuronide [extracellular]. Glucuronidated Compound Transport (EC 1.8.1.9), encoded by ABCC1.
- gamma-tocopherol [extracellular] => gamma-tocopherol [cytosol]. Gamma-Tocopherol (Vit. E) Transport, no gene assigned.
- ATP [peroxisome] + H2O [peroxisome] + taurocholate [peroxisome] => ADP [peroxisome] + H+ [peroxisome] + Pi [peroxisome] + taurocholate [extracellular]. Vesicular Transport, no gene assigned. PMID 12663868, 14716480, 15209530, 15297262, 1599411, 17416343, 9068608.
- thromboxane B2 [extracellular] <=> thromboxane B2 [cytosol]. Organic Anion Transporter 5 Utilized Transport, encoded by SLC22A10. PMID 11023036, 12739169, 12856180, 12883891, 1554704, 18021224, 4553030, 793184, 8725559, 8781017.
- prostaglandin A1 [extracellular] <=> prostaglandin A1 [cytosol]. Organic Anion Transporter 5 Utilized Transport, encoded by SLC22A10. PMID 11023036, 12739169, 12856180, 12883891, 1554704, 18021224, 4553030, 793184, 8725559, 8781017.
- prostaglandin A2 [extracellular] <=> prostaglandin A2 [cytosol]. Organic Anion Transporter 5 Utilized Transport, encoded by SLC22A10. PMID 11023036, 12739169, 12856180, 12883891, 1554704, 18021224, 4553030, 793184, 8725559, 8781017.
- prostaglandin B1 [extracellular] <=> prostaglandin B1 [cytosol]. Organic Anion Transporter 5 Utilized Transport, encoded by SLC22A10. PMID 11023036, 12739169, 12856180, 12883891, 1554704, 18021224, 4553030, 793184, 8725559, 8781017.
- prostaglandin B2 [extracellular] <=> prostaglandin B2 [cytosol]. Organic Anion Transporter 5 Utilized Transport, encoded by SLC22A10. PMID 11023036, 12739169, 12856180, 12883891, 1554704, 18021224, 4553030, 793184, 8725559, 8781017.
- prostaglandin C1 [extracellular] <=> prostaglandin C1 [cytosol]. Organic Anion Transporter 5 Utilized Transport, encoded by SLC22A10. PMID 11023036, 12739169, 12856180, 12883891, 1554704, 18021224, 4553030, 793184, 8725559, 8781017.
- prostaglandin C2 [extracellular] <=> prostaglandin C2 [cytosol]. Organic Anion Transporter 5 Utilized Transport, encoded by SLC22A10. PMID 11023036, 12739169, 12856180, 12883891, 1554704, 18021224, 4553030, 793184, 8725559, 8781017.
- prostaglandin D1 [extracellular] <=> prostaglandin D1 [cytosol]. Organic Anion Transporter 5 Utilized Transport, encoded by SLC22A10. PMID 11023036, 12739169, 12856180, 12883891, 1554704, 18021224, 4553030, 793184, 8725559, 8781017.
- prostaglandin D3 [extracellular] <=> prostaglandin D3 [cytosol]. Organic Anion Transporter 5 Utilized Transport, encoded by SLC22A10. PMID 11023036, 12739169, 12856180, 12883891, 1554704, 18021224, 4553030, 793184, 8725559, 8781017.
- prostaglandin E3 [extracellular] <=> prostaglandin E3 [cytosol]. Organic Anion Transporter 5 Utilized Transport, encoded by SLC22A10. PMID 11023036, 12739169, 12856180, 12883891, 1554704, 18021224, 4553030, 793184, 8725559, 8781017.
- prostaglandin F1alpha [extracellular] <=> prostaglandin F1alpha [cytosol]. Organic Anion Transporter 5 Utilized Transport, encoded by SLC22A10. PMID 11023036, 12739169, 12856180, 12883891, 1554704, 18021224, 4553030, 793184, 8725559, 8781017.
- prostaglandin F2beta [extracellular] <=> prostaglandin F2beta [cytosol]. Organic Anion Transporter 5 Utilized Transport, encoded by SLC22A10. PMID 11023036, 12739169, 12856180, 12883891, 1554704, 18021224, 4553030, 793184, 8725559, 8781017.
- prostaglandin G2 [extracellular] <=> prostaglandin G2 [cytosol]. Organic Anion Transporter 5 Utilized Transport, encoded by SLC22A10. PMID 11023036, 12739169, 12856180, 12883891, 1554704, 18021224, 4553030, 793184, 8725559, 8781017.
- prostaglandin H2 [extracellular] <=> prostaglandin H2 [cytosol]. Organic Anion Transporter 5 Utilized Transport, encoded by SLC22A10. PMID 11023036, 12739169, 12856180, 12883891, 1554704, 18021224, 4553030, 793184, 8725559, 8781017.
- 1.5 Na+ [extracellular] + Pi [extracellular] <=> 1.5 Na+ [cytosol] + Pi [cytosol]. Phosphate Transport In/Out via Na+ Symporter, encoded by SLC20A1 or SLC20A2. PMID 12759754.
- H+ [extracellular] + D-Alanyl-D-Alanine [extracellular] => H+ [cytosol] + D-Alanyl-D-Alanine [cytosol]. Transport of Alanylalanine by the Apical Pept1 Amino Acid Transporters, encoded by SLC15A1. PMID 7858848, 14965252, 14977407, 10330047.
- ascorbate [extracellular] + ATP [cytosol] + H2O [cytosol] + 2 Na+ [extracellular] => ADP [cytosol] + ascorbate [cytosol] + H+ [cytosol] + 2 Na+ [cytosol] + Pi [cytosol]. Transport of L-Ascorbate by Svct1 Or Svct2 Transporter, encoded by SLC23A2 or SLC23A1. PMID 18094143, 11396616, 17222174.
- H+ [extracellular] + carnosine [extracellular] => carnosine [cytosol] + H+ [cytosol]. Transport of L-Carnosine by the Apical Pept1 Amino Acid Transporters, encoded by SLC15A1. PMID 7858848, 14965252, 14977407, 10330047.
- carnosine [extracellular] <=> carnosine [cytosol]. Transport of Carnosine, no gene assigned.
- Glycyl-Glycine [extracellular] => Glycyl-Glycine [cytosol]. Transport of Glycyl-Glycine by the Apical Pept1 Amino Acid Transporters, encoded by SLC15A1. PMID 7858848, 14965252, 14977407, 10330047.
- H+ [extracellular] + Glycyl-Phenylalanine [extracellular] => H+ [cytosol] + Glycyl-Phenylalanine [cytosol]. Transport of Glycylphenylalanine by the Apical Pept1 Amino Acid Transporters, encoded by SLC15A1. PMID 7858848, 14965252, 14977407, 10330047.
- H+ [extracellular] + Glycylsarcosine [extracellular] => H+ [cytosol] + Glycylsarcosine [cytosol]. Transport of Glycylsarcosine by the Apical Pept1 Amino Acid Transporters, encoded by SLC15A1. PMID 7858848, 14965252, 14977407, 10330047.
- H+ [extracellular] + Leucyl-Glycine [extracellular] => H+ [cytosol] + Leucyl-Glycine [cytosol]. Transport of Leucylglycine by the Apical Pept1 Amino Acid Transporters, encoded by SLC15A1. PMID 7858848, 14965252, 14977407, 10330047.
- H+ [extracellular] + nicotinate [extracellular] => H+ [cytosol] + nicotinate [cytosol]. Transport of Nicotinate, encoded by SLC22A13. PMID 18411268, 15728713.
- Na+ [extracellular] + nicotinate [extracellular] <=> Na+ [cytosol] + nicotinate [cytosol]. Nicotinate Transport by Smct1, encoded by SLC5A8.
- H+ [extracellular] + taurine [extracellular] => H+ [cytosol] + taurine [cytosol]. Transport of Taurine by Pat1, encoded by SLC36A1. PMID 19074966, 18195088, 18400692, 15345686, 17123464.
- cholesterol-ester pool + H2O => cholesterol + H+ + R Total in the extracellular. Hydrolysis of Cholesterol Ester by Cholesterol Esterase (EC 3.1.1.13), encoded by LIPA.
- ATP [cytosol] + CoA [cytosol] + R Total [extracellular] => AMP [cytosol] + PPi [cytosol] + R Total Coenzyme A [cytosol]. Uptake of Rtotal, encoded by SLC27A4. PMID 10518211, 20086080, 12856180.
- H2O + FMN => Pi + riboflavin in the extracellular. Acid Phosphatase (FMN), Extracellular, encoded by ACP1 or ALPI.
- ATP [cytosol] + H2O [cytosol] + riboflavin [extracellular] => ADP [cytosol] + H+ [cytosol] + Pi [cytosol] + riboflavin [cytosol]. Riboflavin Transport (ATP Dependent), encoded by SLC52A3. PMID 8304455.
- ATP [cytosol] + CoA [cytosol] + R Total 2 Position [extracellular] => AMP [cytosol] + PPi [cytosol] + R Total 2 Coenzyme A [cytosol]. Uptake of Rtotal2, encoded by SLC27A4. PMID 10518211, 20086080, 12856180.
- ATP [cytosol] + CoA [cytosol] + R Total 3 Position [extracellular] => AMP [cytosol] + PPi [cytosol] + R Total 3 Coenzyme A [cytosol]. Uptake of Rtotal3, encoded by SLC27A4. PMID 10518211, 20086080, 12856180.
- ATP [cytosol] + H2O [cytosol] + PG-CL pool [cytosol] => ADP [cytosol] + H+ [cytosol] + Pi [cytosol] + PG-CL pool [extracellular]. Phosphatidylglycerol Transport by ABCa3, encoded by ABCA3.
- ATP [cytosol] + cAMP [cytosol] + H2O [cytosol] => ADP [cytosol] + cAMP [extracellular] + H+ [cytosol] + Pi [cytosol]. CAMP Transport (ATP-Dependent), encoded by ABCC5 or ABCC11 or ABCC4. PMID 11447229, 12637526, 12835412, 14507663, 15631998.
- vitamin D3 [extracellular] => vitamin D3 [cytosol]. Vitamin D3 Uptake, encoded by GOT2 or CD36.
- alpha-tocopherol [extracellular] => alpha-tocopherol [cytosol]. Vitamin E Transport by Scarb1, encoded by NPC1L1 or SCARB1.
- Na+ [cytosol] + O-acetylcarnitine [cytosol] <=> Na+ [extracellular] + O-acetylcarnitine [extracellular]. Transport of O-Acetylcarnitine, encoded by SLC22A5.
- Na+ [cytosol] + O-propanoylcarnitine [cytosol] => Na+ [extracellular] + O-propanoylcarnitine [extracellular]. Transport of O-Propanoylcarnitine, encoded by SLC22A5.
- (6Z,9Z)-octadecadienoylcarnitine [cytosol] + Na+ [cytosol] => Na+ [extracellular] + (6Z,9Z)-octadecadienoylcarnitine [extracellular]. Transport of 6Z,9Z-Octadecadienoylcarnitine, encoded by SLC22A5.
- Na+ [cytosol] + octadecenoylcarnitine(5) [cytosol] => Na+ [extracellular] + octadecenoylcarnitine(5) [extracellular]. Transport of L-Oleoylcarnitine, encoded by SLC22A5.
- Na+ [cytosol] + stearoylcarnitine [cytosol] => Na+ [extracellular] + stearoylcarnitine [extracellular]. Transport of O-Octadecanoyl-R-Carnitine, encoded by SLC22A5.
- L-palmitoylcarnitine [cytosol] + Na+ [cytosol] => Na+ [extracellular] + L-palmitoylcarnitine [extracellular]. Transport of L-Palmitoylcarnitine, encoded by SLC22A5.
- Na+ [cytosol] + palmitoleoyl-carnitine [cytosol] => Na+ [extracellular] + palmitoleoyl-carnitine [extracellular]. Transport of Palmitoleoyl-Carnitine, encoded by SLC22A5.
- hippurate [cytosol] <=> hippurate [extracellular]. Transport of Hippurate (Benzoylglycine), Extracellular, no gene assigned.
- Glycerol 2-Phosphate <=> sn-glycerol-3-phosphate in the cytosol. Formation of Glycerol-3-Phosphate (EC 3.1.1.4), no gene assigned. PMID 182119, 3829393.
- 4-hydroxyphenyllactate [cytosol] + H+ [cytosol] <=> H+ [extracellular] + 4-hydroxyphenyllactate [extracellular]. Transport of 3- (4-Hydroxyphenyl)Lactate (EC 3.1.1.4), no gene assigned.
- allantoin [cytosol] <=> allantoin [extracellular]. Transport of Allantoin (EC 3.1.1.4), no gene assigned.
- Na+ [cytosol] + N-acetylmethionine [cytosol] <=> Na+ [extracellular] + N-acetylmethionine [extracellular]. Transport of N-Acetylmethionine, Extracellular (EC 3.1.4.2), encoded by SLC13A3. PMID 15337171, 21554324.
- ATP [cytosol] + H2O [cytosol] + taurodeoxycholate [cytosol] => ADP [cytosol] + H+ [cytosol] + Pi [cytosol] + taurodeoxycholate [extracellular]. Transport of Taurodeoxycholate, encoded by ABCB11 or ABCC3 or ABCC11.
- ATP [cytosol] + H2O [cytosol] + 5beta-cholestane-3alpha,7alpha,12alpha,24s,25-pentol [cytosol] => ADP [cytosol] + H+ [cytosol] + Pi [cytosol] + 5beta-cholestane-3alpha,7alpha,12alpha,24s,25-pentol [extracellular]. Transport of 5Beta-Cholestane-3Alpha, 7Alpha, 12Alpha, 24S, 25-Pentol, Active Transport, encoded by ABCB11 or ABCC3 or ABCC11.
- Na+ [cytosol] + L-pipecolate [cytosol] <=> Na+ [extracellular] + L-pipecolate [extracellular]. Transport of L-Pipecolic Acid by Sodium Symport, Extracellular, no gene assigned. PMID 7464982.
- 3 Na+ [cytosol] + N-acetyl-L-aspartate [cytosol] <=> 3 Na+ [extracellular] + N-acetyl-L-aspartate [extracellular]. Transport of N-Acetyl-L-Aspartate, no gene assigned. PMID 15836629.
- P-Cresol [extracellular] => P-Cresol [cytosol]. P-Cresol Uptake into the Liver, no gene assigned. PMID 21343587.
- trehalose [extracellular] <=> trehalose [cytosol]. Transport of Trehalose, Reversible, no gene assigned. PMID 12065209.
- H+ [extracellular] + Alanyl-Arginyl-Cysteine [extracellular] <=> H+ [cytosol] + Alanyl-Arginyl-Cysteine [cytosol]. Transport of AlaArgCys, Extracellular, encoded by SLC15A1 or SLC15A2.
- H+ [extracellular] + Alanyl-Arginyl-Glycine [extracellular] <=> H+ [cytosol] + Alanyl-Arginyl-Glycine [cytosol]. Transport of AlaArgGly, Extracellular, encoded by SLC15A1 or SLC15A2.
- H+ [extracellular] + Alanyl-Asparaginyl-Leucine [extracellular] <=> H+ [cytosol] + Alanyl-Asparaginyl-Leucine [cytosol]. Transport of AlaAsnLeu, Extracellular, encoded by SLC15A1 or SLC15A2.
- H+ [extracellular] + Alanyl-Glycyl-Lysine [extracellular] <=> H+ [cytosol] + Alanyl-Glycyl-Lysine [cytosol]. Transport of AlaGlyLys, Extracellular, encoded by SLC15A1 or SLC15A2.
- H+ [extracellular] + Alanyl-Histidyl-Alanine [extracellular] <=> H+ [cytosol] + Alanyl-Histidyl-Alanine [cytosol]. Transport of AlaHisAla, Extracellular, encoded by SLC15A1 or SLC15A2.
- H+ [extracellular] + Alanyl-Lysine-Threonine [extracellular] <=> H+ [cytosol] + Alanyl-Lysine-Threonine [cytosol]. Transport of AlaLysThr, Extracellular, encoded by SLC15A1 or SLC15A2.
- H+ [extracellular] + Arginyl-Alanyl-Alanine [extracellular] <=> H+ [cytosol] + Arginyl-Alanyl-Alanine [cytosol]. Transport of ArgAlaAla, Extracellular, encoded by SLC15A1 or SLC15A2.
- H+ [extracellular] + Arginyl-Alanine-Phenylalanine [extracellular] <=> H+ [cytosol] + Arginyl-Alanine-Phenylalanine [cytosol]. Transport of ArgAlaPhe, Extracellular, encoded by SLC15A1 or SLC15A2.
- H+ [extracellular] + Arginyl-Alanyl-Threonine [extracellular] <=> H+ [cytosol] + Arginyl-Alanyl-Threonine [cytosol]. Transport of ArgAlaThr, Extracellular, encoded by SLC15A1 or SLC15A2.
- H+ [extracellular] + Arginyl-Arginine [extracellular] <=> H+ [cytosol] + Arginyl-Arginine [cytosol]. Transport of ArgArg, Extracellular, encoded by SLC15A1 or SLC15A2.
- H+ [extracellular] + Arginyl-Arginyl-Lysine [extracellular] <=> H+ [cytosol] + Arginyl-Arginyl-Lysine [cytosol]. Transport of ArgArgLys, Extracellular, encoded by SLC15A1 or SLC15A2.
- H+ [extracellular] + Arginyl-Arginyl-Metheonine [extracellular] <=> H+ [cytosol] + Arginyl-Arginyl-Metheonine [cytosol]. Transport of ArgArgMet, Extracellular, encoded by SLC15A1 or SLC15A2.
- H+ [extracellular] + Arginyl-Cystinyl-Glycine [extracellular] <=> H+ [cytosol] + Arginyl-Cystinyl-Glycine [cytosol]. Transport of ArgCysGly, Extracellular, encoded by SLC15A1 or SLC15A2.
- H+ [extracellular] + Arginyl-Cystinyl-Serine [extracellular] <=> H+ [cytosol] + Arginyl-Cystinyl-Serine [cytosol]. Transport of ArgCysSer, Extracellular, encoded by SLC15A1 or SLC15A2.
- H+ [extracellular] + Arginyl-Glutamyl-Glutamate [extracellular] <=> H+ [cytosol] + Arginyl-Glutamyl-Glutamate [cytosol]. Transport of ArgGluGlu, Extracellular, encoded by SLC15A1 or SLC15A2.
- H+ [extracellular] + Arginyl-Glutamyl-Proline [extracellular] <=> H+ [cytosol] + Arginyl-Glutamyl-Proline [cytosol]. Transport of ArgGluPro, Extracellular, encoded by SLC15A1 or SLC15A2.
- H+ [extracellular] + Arginyl-Glycyl-Glycine [extracellular] <=> H+ [cytosol] + Arginyl-Glycyl-Glycine [cytosol]. Transport of ArgGlyGly, Extracellular, encoded by SLC15A1 or SLC15A2.
- H+ [extracellular] + Arginyl-Histidyl-Threonine [extracellular] <=> H+ [cytosol] + Arginyl-Histidyl-Threonine [cytosol]. Transport of ArgHisThr, Extracellular, encoded by SLC15A1 or SLC15A2.
- H+ [extracellular] + Arginyl-Leucyl-Phenylalanine [extracellular] <=> H+ [cytosol] + Arginyl-Leucyl-Phenylalanine [cytosol]. Transport of ArgLeuPhe, Extracellular, encoded by SLC15A1 or SLC15A2.
- H+ [extracellular] + Arginyl-Lysyl-Aspartate [extracellular] <=> H+ [cytosol] + Arginyl-Lysyl-Aspartate [cytosol]. Transport of ArgLysAsp, Extracellular, encoded by SLC15A1 or SLC15A2.
- H+ [extracellular] + Arginyl-Phenylalanine-Arginine [extracellular] <=> H+ [cytosol] + Arginyl-Phenylalanine-Arginine [cytosol]. Transport of ArgPheArg, Extracellular, encoded by SLC15A1 or SLC15A2.
- H+ [extracellular] + Arginyl-Prolyl-Methionine [extracellular] <=> H+ [cytosol] + Arginyl-Prolyl-Methionine [cytosol]. Transport of ArgProMet, Extracellular, encoded by SLC15A1 or SLC15A2.
- H+ [extracellular] + Arginyl-Prolyl-Threonine [extracellular] <=> H+ [cytosol] + Arginyl-Prolyl-Threonine [cytosol]. Transport of ArgProThr, Extracellular, encoded by SLC15A1 or SLC15A2.
- H+ [extracellular] + Arginyl-Seryl-Serine [extracellular] <=> H+ [cytosol] + Arginyl-Seryl-Serine [cytosol]. Transport of ArgSerSer, Extracellular, encoded by SLC15A1 or SLC15A2.
- H+ [extracellular] + Argtyrval [extracellular] <=> H+ [cytosol] + Argtyrval [cytosol]. Transport of ArgtyrVal, Extracellular, encoded by SLC15A1 or SLC15A2.
- H+ [extracellular] + Arginyl-Valyl-Cysteine [extracellular] <=> H+ [cytosol] + Arginyl-Valyl-Cysteine [cytosol]. Transport of ArgValCys, Extracellular, encoded by SLC15A1 or SLC15A2.
- H+ [extracellular] + Arginyl-Valyl-Tryptophan [extracellular] <=> H+ [cytosol] + Arginyl-Valyl-Tryptophan [cytosol]. Transport of ArgValTrp, Extracellular, encoded by SLC15A1 or SLC15A2.
- H+ [extracellular] + Asparaginyl-Asparaginyl-Arginine [extracellular] <=> H+ [cytosol] + Asparaginyl-Asparaginyl-Arginine [cytosol]. Transport of AsnAsnArg, Extracellular, encoded by SLC15A1 or SLC15A2.
- H+ [extracellular] + Asparaginyl-Cysteinyl-Cysteine [extracellular] <=> H+ [cytosol] + Asparaginyl-Cysteinyl-Cysteine [cytosol]. Transport of AsnCysCys, Extracellular, encoded by SLC15A1 or SLC15A2.
- H+ [extracellular] + Asparaginyl-Methionyl-Proline [extracellular] <=> H+ [cytosol] + Asparaginyl-Methionyl-Proline [cytosol]. Transport of AsnMetPro, Extracellular, encoded by SLC15A1 or SLC15A2.
- H+ [extracellular] + Asparaginyl-Phenylalanyl-Aspartate [extracellular] <=> H+ [cytosol] + Asparaginyl-Phenylalanyl-Aspartate [cytosol]. Transport of AsnPheAsp, Extracellular, encoded by SLC15A1 or SLC15A2.
- H+ [extracellular] + Asparaginyl-Phenylalanyl-Cysteine [extracellular] <=> H+ [cytosol] + Asparaginyl-Phenylalanyl-Cysteine [cytosol]. Transport of AsnPheCys, Extracellular, encoded by SLC15A1 or SLC15A2.
- H+ [extracellular] + Asparaginyl-Tyrosyl-Glycine [extracellular] <=> H+ [cytosol] + Asparaginyl-Tyrosyl-Glycine [cytosol]. Transport of AsntyrGly, Extracellular, encoded by SLC15A1 or SLC15A2.
- H+ [extracellular] + Asparaginyl-Tyrosyl-Phenylalanine [extracellular] <=> H+ [cytosol] + Asparaginyl-Tyrosyl-Phenylalanine [cytosol]. Transport of AsntyrPhe, Extracellular, encoded by SLC15A1 or SLC15A2.
- H+ [extracellular] + Asparaginyl-Tyrosyl-Threonine [extracellular] <=> H+ [cytosol] + Asparaginyl-Tyrosyl-Threonine [cytosol]. Transport of AsntyrThr, Extracellular, encoded by SLC15A1 or SLC15A2.
- H+ [extracellular] + Asparaginyl-Alanyl-Arginine [extracellular] <=> H+ [cytosol] + Asparaginyl-Alanyl-Arginine [cytosol]. Transport of AspAlaArg, Extracellular, encoded by SLC15A1 or SLC15A2.
- H+ [extracellular] + Aspartyl-Asparaginyl-Glutamate [extracellular] <=> H+ [cytosol] + Aspartyl-Asparaginyl-Glutamate [cytosol]. Transport of AspAsnGlu, Extracellular, encoded by SLC15A1 or SLC15A2.
- H+ [extracellular] + Aspartyl-Glutamate [extracellular] <=> H+ [cytosol] + Aspartyl-Glutamate [cytosol]. Transport of AspGlu, Extracellular, encoded by SLC15A1 or SLC15A2.
- H+ [extracellular] + Aspartyl-Glutamyl-Proline [extracellular] <=> H+ [cytosol] + Aspartyl-Glutamyl-Proline [cytosol]. Transport of AspGluPro, Extracellular, encoded by SLC15A1 or SLC15A2.
- H+ [extracellular] + Aspartyl-Glutamyl-Tryptophan [extracellular] <=> H+ [cytosol] + Aspartyl-Glutamyl-Tryptophan [cytosol]. Transport of AspGluTrp, Extracellular, encoded by SLC15A1 or SLC15A2.
- H+ [extracellular] + Aspartyl-Histidyl-Cysteine [extracellular] <=> H+ [cytosol] + Aspartyl-Histidyl-Cysteine [cytosol]. Transport of AspHisCys, Extracellular, encoded by SLC15A1 or SLC15A2.
- H+ [extracellular] + Aspartyl-Histidyl-Proline [extracellular] <=> H+ [cytosol] + Aspartyl-Histidyl-Proline [cytosol]. Transport of AspHisPro, Extracellular, encoded by SLC15A1 or SLC15A2.
- H+ [extracellular] + Aspartyl-Lysyl-Glutamate [extracellular] <=> H+ [cytosol] + Aspartyl-Lysyl-Glutamate [cytosol]. Transport of AspLysGlu, Extracellular, encoded by SLC15A1 or SLC15A2.
- H+ [extracellular] + Aspartyl-Lysyl-Histidine [extracellular] <=> H+ [cytosol] + Aspartyl-Lysyl-Histidine [cytosol]. Transport of AspLysHis, Extracellular, encoded by SLC15A1 or SLC15A2.
- H+ [extracellular] + Aspartyl-Methionyl-Aspartate [extracellular] <=> H+ [cytosol] + Aspartyl-Methionyl-Aspartate [cytosol]. Transport of AspMetAsp, Extracellular, encoded by SLC15A1 or SLC15A2.
- H+ [extracellular] + Aspartyl-Prolyl-Lysine [extracellular] <=> H+ [cytosol] + Aspartyl-Prolyl-Lysine [cytosol]. Transport of AspProLys, Extracellular, encoded by SLC15A1 or SLC15A2.
- H+ [extracellular] + Aspartyl-Valyl-Asparagine [extracellular] <=> H+ [cytosol] + Aspartyl-Valyl-Asparagine [cytosol]. Transport of AspValAsn, Extracellular, encoded by SLC15A1 or SLC15A2.
- H+ [extracellular] + Cystyl-Asparaginyl-Methionine [extracellular] <=> H+ [cytosol] + Cystyl-Asparaginyl-Methionine [cytosol]. Transport of CysAsnMet, Extracellular, encoded by SLC15A1 or SLC15A2.
- H+ [extracellular] + Cystyl-Aspartyl-Phenylalanine [extracellular] <=> H+ [cytosol] + Cystyl-Aspartyl-Phenylalanine [cytosol]. Transport of CysAspPhe, Extracellular, encoded by SLC15A1 or SLC15A2.
- H+ [extracellular] + Cystyl-Cysteine [extracellular] <=> H+ [cytosol] + Cystyl-Cysteine [cytosol]. Transport of CysCys, Extracellular, encoded by SLC15A1 or SLC15A2.
- H+ [extracellular] + Cystyl-Glutaminyl-Methionine [extracellular] <=> H+ [cytosol] + Cystyl-Glutaminyl-Methionine [cytosol]. Transport of CysGlnMet, Extracellular, encoded by SLC15A1 or SLC15A2.
- H+ [extracellular] + Cystyl-Glutamyl-Histidine [extracellular] <=> H+ [cytosol] + Cystyl-Glutamyl-Histidine [cytosol]. Transport of CysGluHis, Extracellular, encoded by SLC15A1 or SLC15A2.
- H+ [extracellular] + Cystyl-Glutamyl-Tryptophan [extracellular] <=> H+ [cytosol] + Cystyl-Glutamyl-Tryptophan [cytosol]. Transport of CysGluTrp, Extracellular, encoded by SLC15A1 or SLC15A2.
- H+ [extracellular] + Cystyl-Leucyl-Threonine [extracellular] <=> H+ [cytosol] + Cystyl-Leucyl-Threonine [cytosol]. Transport of CysLeuThr, Extracellular, encoded by SLC15A1 or SLC15A2.
- H+ [extracellular] + Cystyl-Seryl-Methionine [extracellular] <=> H+ [cytosol] + Cystyl-Seryl-Methionine [cytosol]. Transport of CysSerMet, Extracellular, encoded by SLC15A1 or SLC15A2.
- H+ [extracellular] + Cystyl-Tyrosyl-Asparagine [extracellular] <=> H+ [cytosol] + Cystyl-Tyrosyl-Asparagine [cytosol]. Transport of CystyrAsn, Extracellular, encoded by SLC15A1 or SLC15A2.
- H+ [extracellular] + Glutaminyl-Asparaginyl-Glutamine [extracellular] <=> H+ [cytosol] + Glutaminyl-Asparaginyl-Glutamine [cytosol]. Transport of GlnAsnGln, Extracellular, encoded by SLC15A1 or SLC15A2.
- H+ [extracellular] + Glutaminyl-Histidyl-Histidine [extracellular] <=> H+ [cytosol] + Glutaminyl-Histidyl-Histidine [cytosol]. Transport of GlnHisHis, Extracellular, encoded by SLC15A1 or SLC15A2.
- H+ [extracellular] + Glutaminyl-Histidyl-Lysine [extracellular] <=> H+ [cytosol] + Glutaminyl-Histidyl-Lysine [cytosol]. Transport of GlnHisLys, Extracellular, encoded by SLC15A1 or SLC15A2.
- H+ [extracellular] + Glutaminyl-Lysyl-Lysine [extracellular] <=> H+ [cytosol] + Glutaminyl-Lysyl-Lysine [cytosol]. Transport of GlnLysLys, Extracellular, encoded by SLC15A1 or SLC15A2.
- H+ [extracellular] + Glutaminyl-Lysyl-Tryptophan [extracellular] <=> H+ [cytosol] + Glutaminyl-Lysyl-Tryptophan [cytosol]. Transport of GlnLysTrp, Extracellular, encoded by SLC15A1 or SLC15A2.
- H+ [extracellular] + Glutaminyl-Prolyl-Glutamate [extracellular] <=> H+ [cytosol] + Glutaminyl-Prolyl-Glutamate [cytosol]. Transport of GlnProGlu, Extracellular, encoded by SLC15A1 or SLC15A2.
- H+ [extracellular] + Glutaminyl-Tryptophanyl-Glutamate [extracellular] <=> H+ [cytosol] + Glutaminyl-Tryptophanyl-Glutamate [cytosol]. Transport of GlnTrpGlu, Extracellular, encoded by SLC15A1 or SLC15A2.
- H+ [extracellular] + Glutaminyl-Tyrosyl-Leucine [extracellular] <=> H+ [cytosol] + Glutaminyl-Tyrosyl-Leucine [cytosol]. Transport of GlntyrLeu, Extracellular, encoded by SLC15A1 or SLC15A2.
- H+ [extracellular] + Glutaminyl-Arginyl-Leucine [extracellular] <=> H+ [cytosol] + Glutaminyl-Arginyl-Leucine [cytosol]. Transport of GluArgLeu, Extracellular, encoded by SLC15A1 or SLC15A2.
- H+ [extracellular] + Glutaminyl-Asparaginyl-Leucine [extracellular] <=> H+ [cytosol] + Glutaminyl-Asparaginyl-Leucine [cytosol]. Transport of GluAsnLeu, Extracellular, encoded by SLC15A1 or SLC15A2.
- H+ [extracellular] + Glutamyl-Glutamate [extracellular] <=> H+ [cytosol] + Glutamyl-Glutamate [cytosol]. Transport of GluGlu, Extracellular, encoded by SLC15A1 or SLC15A2.
- H+ [extracellular] + Glutamyl-Isoleucyl-Lysine [extracellular] <=> H+ [cytosol] + Glutamyl-Isoleucyl-Lysine [cytosol]. Transport of GluIleLys, Extracellular, encoded by SLC15A1 or SLC15A2.
- H+ [extracellular] + Glutamyl-Leucine [extracellular] <=> H+ [cytosol] + Glutamyl-Leucine [cytosol]. Transport of GluLeu, Extracellular, encoded by SLC15A1 or SLC15A2.
- H+ [extracellular] + Glutamyl-Methionine [extracellular] <=> H+ [cytosol] + Glutamyl-Methionine [cytosol]. Transport of GluMet, Extracellular, encoded by SLC15A1 or SLC15A2.
- H+ [extracellular] + Glutamyl-Methioninyl-Histidine [extracellular] <=> H+ [cytosol] + Glutamyl-Methioninyl-Histidine [cytosol]. Transport of GluMetHis, Extracellular, encoded by SLC15A1 or SLC15A2.
- H+ [extracellular] + Glutamyl-Threonine [extracellular] <=> H+ [cytosol] + Glutamyl-Threonine [cytosol]. Transport of GluThr, Extracellular, encoded by SLC15A1 or SLC15A2.
- H+ [extracellular] + Glutamyl-Threonyl-Lysine [extracellular] <=> H+ [cytosol] + Glutamyl-Threonyl-Lysine [cytosol]. Transport of GluThrLys, Extracellular, encoded by SLC15A1 or SLC15A2.
- H+ [extracellular] + Glutamyl-Tryptophanyl-Alanine [extracellular] <=> H+ [cytosol] + Glutamyl-Tryptophanyl-Alanine [cytosol]. Transport of GluTrpAla, Extracellular, encoded by SLC15A1 or SLC15A2.
- H+ [extracellular] + Glycyl-Histidyl-Asparagine [extracellular] <=> H+ [cytosol] + Glycyl-Histidyl-Asparagine [cytosol]. Transport of GlyHisAsn, Extracellular, encoded by SLC15A1 or SLC15A2.
- H+ [extracellular] + Glycyl-Histidyl-Lysine [extracellular] <=> H+ [cytosol] + Glycyl-Histidyl-Lysine [cytosol]. Transport of GlyHisLys, Extracellular, encoded by SLC15A1 or SLC15A2.
- H+ [extracellular] + Glycyl-Lysyl-Cysteine [extracellular] <=> H+ [cytosol] + Glycyl-Lysyl-Cysteine [cytosol]. Transport of GlyLysCys, Extracellular, encoded by SLC15A1 or SLC15A2.
- H+ [extracellular] + Glycyl-Lysyl-Phenylalanine [extracellular] <=> H+ [cytosol] + Glycyl-Lysyl-Phenylalanine [cytosol]. Transport of GlyLysPhe, Extracellular, encoded by SLC15A1 or SLC15A2.
- H+ [extracellular] + Glycyl-Tyrosyl-Lysine [extracellular] <=> H+ [cytosol] + Glycyl-Tyrosyl-Lysine [cytosol]. Transport of GlytyrLys, Extracellular, encoded by SLC15A1 or SLC15A2.
- H+ [extracellular] + Glycyl-Valyl-Histidine [extracellular] <=> H+ [cytosol] + Glycyl-Valyl-Histidine [cytosol]. Transport of GlyValHis, Extracellular, encoded by SLC15A1 or SLC15A2.
- H+ [extracellular] + Histidyl-Arginyl-Cysteine [extracellular] <=> H+ [cytosol] + Histidyl-Arginyl-Cysteine [cytosol]. Transport of HisArgCys, Extracellular, encoded by SLC15A1 or SLC15A2.
- H+ [extracellular] + Histidyl-Arginyl-Serine [extracellular] <=> H+ [cytosol] + Histidyl-Arginyl-Serine [cytosol]. Transport of HisArgSer, Extracellular, encoded by SLC15A1 or SLC15A2.
- H+ [extracellular] + Histidyl-Aspartate [extracellular] <=> H+ [cytosol] + Histidyl-Aspartate [cytosol]. Transport of HisAsp, Extracellular, encoded by SLC15A1 or SLC15A2.
- H+ [extracellular] + Histidyl-Cystyl-Cysteine [extracellular] <=> H+ [cytosol] + Histidyl-Cystyl-Cysteine [cytosol]. Transport of HisCysCys, Extracellular, encoded by SLC15A1 or SLC15A2.
- H+ [extracellular] + Histidyl-Glutaminyl-Alanine [extracellular] <=> H+ [cytosol] + Histidyl-Glutaminyl-Alanine [cytosol]. Transport of HisGlnAla, Extracellular, encoded by SLC15A1 or SLC15A2.
- H+ [extracellular] + Histidyl-Glutamate [extracellular] <=> H+ [cytosol] + Histidyl-Glutamate [cytosol]. Transport of HisGlu, Extracellular, encoded by SLC15A1 or SLC15A2.
- H+ [extracellular] + Histidyl-Glutamyl-Glutamine [extracellular] <=> H+ [cytosol] + Histidyl-Glutamyl-Glutamine [cytosol]. Transport of HisGluGln, Extracellular, encoded by SLC15A1 or SLC15A2.
- H+ [extracellular] + Histidyl-Lysyl-Lysine [extracellular] <=> H+ [cytosol] + Histidyl-Lysyl-Lysine [cytosol]. Transport of HisGlyLys, Extracellular, encoded by SLC15A1 or SLC15A2.
- H+ [extracellular] + Histidyl-Histidyl-Lysine [extracellular] <=> H+ [cytosol] + Histidyl-Histidyl-Lysine [cytosol]. Transport of HisHisLys, Extracellular, encoded by SLC15A1 or SLC15A2.
- H+ [extracellular] + Histidyl-Lysyl-Alanine [extracellular] <=> H+ [cytosol] + Histidyl-Lysyl-Alanine [cytosol]. Transport of HisLysAla, Extracellular, encoded by SLC15A1 or SLC15A2.
- H+ [extracellular] + Histidyl-Lysyl-Glutamate [extracellular] <=> H+ [cytosol] + Histidyl-Lysyl-Glutamate [cytosol]. Transport of HisLysGlu, Extracellular, encoded by SLC15A1 or SLC15A2.
- H+ [extracellular] + Histidyl-Lysyl-Isoleucine [extracellular] <=> H+ [cytosol] + Histidyl-Lysyl-Isoleucine [cytosol]. Transport of HisLysIle, Extracellular, encoded by SLC15A1 or SLC15A2.
- H+ [extracellular] + Histidyl-Lysyl-Threonine [extracellular] <=> H+ [cytosol] + Histidyl-Lysyl-Threonine [cytosol]. Transport of HisLysThr, Extracellular, encoded by SLC15A1 or SLC15A2.
- H+ [extracellular] + Histidyl-Lysyl-Valine [extracellular] <=> H+ [cytosol] + Histidyl-Lysyl-Valine [cytosol]. Transport of HisLysVal, Extracellular, encoded by SLC15A1 or SLC15A2.
- H+ [extracellular] + Histidyl-Methionine [extracellular] <=> H+ [cytosol] + Histidyl-Methionine [cytosol]. Transport of HisMet, Extracellular, encoded by SLC15A1 or SLC15A2.
- H+ [extracellular] + Histidyl-Methionyl-Glutamine [extracellular] <=> H+ [cytosol] + Histidyl-Methionyl-Glutamine [cytosol]. Transport of HisMetGln, Extracellular, encoded by SLC15A1 or SLC15A2.
- H+ [extracellular] + Histidyl-Phenylalanyl-Arginine [extracellular] <=> H+ [cytosol] + Histidyl-Phenylalanyl-Arginine [cytosol]. Transport of HisPheArg, Extracellular, encoded by SLC15A1 or SLC15A2.
- H+ [extracellular] + Histidyl-Prolyl-Lysine [extracellular] <=> H+ [cytosol] + Histidyl-Prolyl-Lysine [cytosol]. Transport of HisProLys, Extracellular, encoded by SLC15A1 or SLC15A2.
- H+ [extracellular] + Histidyl-Tryptophanyl-Histidine [extracellular] <=> H+ [cytosol] + Histidyl-Tryptophanyl-Histidine [cytosol]. Transport of HisTrpHis, Extracellular, encoded by SLC15A1 or SLC15A2.
- H+ [extracellular] + Isoleucyl-Arginyl-Isoleucine [extracellular] <=> H+ [cytosol] + Isoleucyl-Arginyl-Isoleucine [cytosol]. Transport of IleArgIle, Extracellular, encoded by SLC15A1 or SLC15A2.
- H+ [extracellular] + Isoleucyl-Asparaginyl-Histidine [extracellular] <=> H+ [cytosol] + Isoleucyl-Asparaginyl-Histidine [cytosol]. Transport of IleAsnHis, Extracellular, encoded by SLC15A1 or SLC15A2.
- H+ [extracellular] + Isolecyl-Aspartate [extracellular] <=> H+ [cytosol] + Isolecyl-Aspartate [cytosol]. Transport of IleAsp, Extracellular, encoded by SLC15A1 or SLC15A2.
- H+ [extracellular] + Isolecyl-Glutaminyl-Glutamate [extracellular] <=> H+ [cytosol] + Isolecyl-Glutaminyl-Glutamate [cytosol]. Transport of IleGlnGlu, Extracellular, encoded by SLC15A1 or SLC15A2.
- H+ [extracellular] + Isolecyl-Glycyl-Arginine [extracellular] <=> H+ [cytosol] + Isolecyl-Glycyl-Arginine [cytosol]. Transport of IleGlyArg, Extracellular, encoded by SLC15A1 or SLC15A2.
- H+ [extracellular] + Isolecyl-Prolyl-Lysine [extracellular] <=> H+ [cytosol] + Isolecyl-Prolyl-Lysine [cytosol]. Transport of IleProLys, Extracellular, encoded by SLC15A1 or SLC15A2.
- H+ [extracellular] + Isolecyl-Seryl-Arginine [extracellular] <=> H+ [cytosol] + Isolecyl-Seryl-Arginine [cytosol]. Transport of IleSerArg, Extracellular, encoded by SLC15A1 or SLC15A2.
- H+ [extracellular] + Isolecyl-Tryptophanyl-Tyrosine [extracellular] <=> H+ [cytosol] + Isolecyl-Tryptophanyl-Tyrosine [cytosol]. Transport of IleTrptyr, Extracellular, encoded by SLC15A1 or SLC15A2.
- H+ [extracellular] + Leucyl-Alanyl-Arginine [extracellular] <=> H+ [cytosol] + Leucyl-Alanyl-Arginine [cytosol]. Transport of LeuAlaArg, Extracellular, encoded by SLC15A1 or SLC15A2.
- H+ [extracellular] + Leucyl-Asparaginyl-Aspartate [extracellular] <=> H+ [cytosol] + Leucyl-Asparaginyl-Aspartate [cytosol]. Transport of LeuAsnAsp, Extracellular, encoded by SLC15A1 or SLC15A2.
- H+ [extracellular] + Leucyl-Aspartyl-Lysine [extracellular] <=> H+ [cytosol] + Leucyl-Aspartyl-Lysine [cytosol]. Transport of LeuAspLys, Extracellular, encoded by SLC15A1 or SLC15A2.
- H+ [extracellular] + Leucyl-Leucyl-Tryptophan [extracellular] <=> H+ [cytosol] + Leucyl-Leucyl-Tryptophan [cytosol]. Transport of LeuLeuTrp, Extracellular, encoded by SLC15A1 or SLC15A2.
- H+ [extracellular] + Leucyl-Proline [extracellular] <=> H+ [cytosol] + Leucyl-Proline [cytosol]. Transport of LeuPro, Extracellular, encoded by SLC15A1 or SLC15A2.
- H+ [extracellular] + Leucyl-Prolyl-Arginine [extracellular] <=> H+ [cytosol] + Leucyl-Prolyl-Arginine [cytosol]. Transport of LeuProArg, Extracellular, encoded by SLC15A1 or SLC15A2.
- H+ [extracellular] + Leucyl-Seryl-Tryptophan [extracellular] <=> H+ [cytosol] + Leucyl-Seryl-Tryptophan [cytosol]. Transport of LeuSerTrp, Extracellular, encoded by SLC15A1 or SLC15A2.
- H+ [extracellular] + Leucyl-Tryptophan [extracellular] <=> H+ [cytosol] + Leucyl-Tryptophan [cytosol]. Transport of LeuTrp, Extracellular, encoded by SLC15A1 or SLC15A2.
- H+ [extracellular] + Leucyl-Tryptophanyl-Arginine [extracellular] <=> H+ [cytosol] + Leucyl-Tryptophanyl-Arginine [cytosol]. Transport of LeuTrpArg, Extracellular, encoded by SLC15A1 or SLC15A2.
- H+ [extracellular] + Leucyl-Tyrosyl-Tyrosine [extracellular] <=> H+ [cytosol] + Leucyl-Tyrosyl-Tyrosine [cytosol]. Transport of Leutyrtyr, Extracellular, encoded by SLC15A1 or SLC15A2.
- H+ [extracellular] + Leucyl-Valine [extracellular] <=> H+ [cytosol] + Leucyl-Valine [cytosol]. Transport of LeuVal, Extracellular, encoded by SLC15A1 or SLC15A2.
- H+ [extracellular] + Lysyl-Arginyl-Leucine [extracellular] <=> H+ [cytosol] + Lysyl-Arginyl-Leucine [cytosol]. Transport of LysArgLeu, Extracellular, encoded by SLC15A1 or SLC15A2.
- H+ [extracellular] + Lysyl-Cysteinyl-Histidine [extracellular] <=> H+ [cytosol] + Lysyl-Cysteinyl-Histidine [cytosol]. Transport of LysCysHis, Extracellular, encoded by SLC15A1 or SLC15A2.
- H+ [extracellular] + Lysyl-Glutaminyl-Phenylalanine [extracellular] <=> H+ [cytosol] + Lysyl-Glutaminyl-Phenylalanine [cytosol]. Transport of LysGlnPhe, Extracellular, encoded by SLC15A1 or SLC15A2.